One subsystem of AGORA2 Streptococcus pneumoniae GA05248, a genome-scale metabolic model of Streptococcus pneumoniae GA05248, version 2.01: 10 reactions and 11 genes.

reaction | equation | compartment | EC | gene rule | PMID
6-phospho-beta-galactosidase | Water + Lactose 6-phosphate ⇌ 6-Phospho-D-galactose + D-glucose | cytosol | 3.2.1.85 | - | -
6-phospho-beta-galactosidase | Water + Lactose 6-phosphate ⇌ 6-Phospho-D-galactose + beta D-glucose | cytosol | 3.2.1.85 | CN49_RS07645 or CN49_RS05320 | -
galactose-6-phosphate isomerase | 6-Phospho-D-galactose ⇌ D-Tagatose 6-phosphate | cytosol | 5.3.1.26 | CN49_RS07680 or CN49_RS07675 | -
b-galactosidase | Water + Lactose → D-Galactose + D-glucose | cytosol | 3.2.1.23 | CN49_RS08595 or CN49_RS03485 | -
Galactokinase | ATP + D-Galactose → ADP + D-galactopyranose 1-phosphate + proton | cytosol | 2.7.1.6 | CN49_RS11735 | -
Galactose-1-Phosphate Uridylyltransferase | D-galactopyranose 1-phosphate + proton + UTP ⇌ Diphosphate + UDP-D-galactose(2-) | cytosol | 2.7.7.10, 2.7.7.64 | CN49_RS11730 | -
UDPglucose 4-Epimerase | UDPglucose ⇌ UDP-D-galactose(2-) | cytosol | 5.1.3.2 | CN49_RS11800 | -
UDPglucose-Hexose-1-Phosphate Uridylyltransferase | D-galactopyranose 1-phosphate + UDPglucose ⇌ D-Glucose 1-phosphate + UDP-D-galactose(2-) | cytosol | 2.7.7.12 | - | -
UTP-Glucose-1-Phosphate Uridylyltransferase | D-Glucose 1-phosphate + proton + UTP ⇌ Diphosphate + UDPglucose | cytosol | 2.7.7.9 | CN49_RS13420 | -
Tagatose-bisphosphate aldolase | D-Tagatose 1,6-biphosphate ⇌ Dihydroxyacetone phosphate + Glyceraldehyde 3-phosphate | cytosol | 4.1.2.40 | CN49_RS07665 | -

Genes: CN49_RS07645, CN49_RS05320, CN49_RS07680, CN49_RS07675, CN49_RS11735, CN49_RS11730, CN49_RS13420, CN49_RS08595, CN49_RS03485, CN49_RS07665, CN49_RS11800

Subsystem: Galactose metabolism